blankName (saracardoso/Metabolic_Models): ROS detoxification
Organism: Homo sapiens
10 reactions and 4 genes.

reaction | equation | compartment | EC | gene rule | PMID
MAR03960 | 2 H+ + 2 O2- → H2O2 + O2 | cytosol | 1.15.1.1 | SOD3 or SOD2 or SOD1 | 17603022, 6240978, 7876265 Closed in the default model.
MAR03980 | 2 H2O2 → 2 H2O + O2 | cytosol | 1.11.1.6 | CAT | 12054464, 1657986
MAR03982 | 2 H2O2 → 2 H2O + O2 | mitochondria | 1.11.1.6 | CAT | 12054464, 1657986
MAR04767 | bilirubin + bilirubin-bisglucuronoside → 2 bilirubin-monoglucuronoside | endoplasmic reticulum | 2.4.1.95 | - | -
MAR06608 | hydroxide → hydroxyl radical | cytosol | - | - | - Closed in the default model.
MAR08409 | 2 H+ + 2 O2- → H2O2 + O2 | extracellular | 1.15.1.1 | SOD3 | - Closed in the default model.
MAR08410 | 2 H+ + 2 O2- → H2O2 + O2 | mitochondria | 1.15.1.1 | SOD2 | -
MAR08413 | 2 H+ + 2 O2- → H2O2 + O2 | nucleus | 1.15.1.1 | SOD1 | -
MAR08415 | 2 H+ + 2 O2- → H2O2 + O2 | peroxisome | 1.15.1.1 | SOD1 | -
Catalase | 2 H2O2 → 2 H2O + O2 | endoplasmic reticulum | - | - | - Closed in the default model.